EMBL GEMs Thiobacillus denitrificans ATCC 25259: genome-scale metabolic model of Thiobacillus denitrificans ATCC 25259
Built automatically with CarveMe from the RefSeq genome (Machado et al. 2018, PMID 30192979).

The model has 1410 reactions, 1062 metabolites and 597 genes. Metabolites by compartment: cytosol 733, periplasm 200, extracellular space 129.
The model file names no subsystems; reactions are grouped by the subsystem or pathway that their identifiers have in BiGG, VMH, KEGG or MetaCyc, so a group may be only a fragment of its pathway.

Subsystems (reactions, genes):
- Glycerophospholipid metabolism: 190, 23
- Cofactor and Prosthetic Group Biosynthesis: 136, 108
- Exchange and demand reactions: 132, 0
- Transport, Inner Membrane: 98, 19
- Cell Envelope Biosynthesis: 96, 35
- Nucleotide Salvage Pathway: 85, 50
- Transport, Outer Membrane Porin: 68, 4
- Inorganic Ion Transport and Metabolism: 42, 33
- Membrane Lipid Metabolism: 40, 15
- Alternate Carbon Metabolism: 37, 31
- Transport: 36, 23
- Murein Recycling: 27, 21
- Transport, extracellular: 25, 12
- Purine and Pyrimidine Biosynthesis: 23, 21
- Lipopolysaccharide Biosynthesis / Recycling: 23, 16
- Transport, Outer Membrane: 22, 8
- Tyrosine, Tryptophan, and Phenylalanine Metabolism: 19, 24
- Glycolysis / Gluconeogenesis: 19, 23
- Arginine and proline metabolism: 17, 16
- Valine, leucine, and isoleucine metabolism: 15, 11
- Threonine and Lysine Metabolism: 12, 12
- Murein Biosynthesis: 12, 7
- Cysteine Metabolism: 11, 12
- Oxidative Phosphorylation: 11, 23
- Folate Metabolism: 11, 8
- PHAs Metabolism: 10, 1
- Methionine Metabolism: 10, 10
- Histidine metabolism: 10, 13
- Pentose phosphate pathway: 10, 8
- Reactions with no subsystem: 9, 9
- Alanine and Aspartate Metabolism: 9, 12
- Pyruvate metabolism: 8, 9
- Citric Acid Cycle: 8, 7
- Nitrogen metabolism: 8, 6
- Glycine and Serine Metabolism: 7, 8
- Anaplerotic Reactions: 6, 4
- Fatty Acid Metabolism: 5, 0
- Vitamins and Cofactor Biosynthesis: 5, 3
- Amino acids and related molecules: 4, 3
- NAD Metabolism: 4, 6
- TCA cycle: 3, 3
- Amino Acid Metabolism: 3, 3
- Purine metabolism: 3, 1
- Nucleotides: 3, 3
- Pyrimidine metabolism: 3, 2
- Folate biosynthesis: 3, 1
- Energy Metabolism: 3, 2
- Galactose metabolism: 3, 1
- Glutamate metabolism: 3, 4
- Methylglyoxal Metabolism: 3, 4
- Glycine, serine, alanine, and threonine metabolism: 3, 2
- Central Metabolism: 3, 3
- Nucleotides and nucleic acids: 2, 1
- Purine synthesis: 2, 1
- Thiamine metabolism: 2, 0
- Aromatic Compound degradation: 2, 0
- Putative Transporters: 2, 0
- Membrane bioenergetics: 2, 1
- Riboflavin metabolism: 2, 2
- Carbohydrates and related molecules: 2, 0
- Glycine, serine and threonine metabolism: 2, 1
- Biomass and maintenance functions: 2, 3
- Gluconeogenesis: 2, 2
- Respiration: 2, 2
- Sulfur metabolism: 2, 0
- Aminosugars metabolism: 1, 0
- Purine metabolism (De novo): 1, 2
- Stickland Reaction: 1, 1
- 1 2 Propanediol Catabolism: 1, 1
- Cellulose Metabolism: 1, 1
- Transport, ABC system: 1, 0
- Alternate Carbon and Nitrogen source, Amines and Polyamines Metabolism: 1, 1
- Nucleotide Metabolism: 1, 1
- Pyrimidine catabolism: 1, 1
- Fatty acid activation: 1, 1
- Glyoxylate Metabolism: 1, 0
- Glyoxylate and dicarboxylate metabolism: 1, 1
- Calvin cycle/Pentose phosphate pathway: 1, 1
- Butanoate metabolism: 1, 1
- Channel-type facilitator: 1, 5
- Anaplerotic Pathway: 1, 0
- Fructose and mannose metabolism: 1, 1
- Polyprenyl Metabolism: 1, 1
- Photosynthesis: 1, 1
- Other: 1, 0
- Aromatic Acid Breakdown: 1, 1
- Alternate Carbon source: 1, 0
- Pentose and glucuronate interconversions: 1, 0
- Alanine, aspartate and glutamate metabolism: 1, 1
- Oxidoreduction of electron transfer metabolites: 1, 0
- Cofactor and Prosthetic Group Metabolism: 1, 4
- Nucleotide interconversion: 1, 0
- Tryptophan metabolism: 1, 1

Biomass reaction Biomass reaction: 0.000215957 10-Formyltetrahydrofolate + 0.497466 L-Alanine + 0.000215957 S-Adenosyl-L-methionine + 0.286451 L-Arginine + 0.233442 L-Asparagine + 0.233442 L-Aspartate + 52.4155 ATP + 0.00504062 Calcium + 0.00504062 Chloride + 0.000557809 Coenzyme A + 9.68419e-05 Co2+ + 0.129292 CTP + 0.000686609 Cu2+ + 0.0886878 L-Cysteine + 0.0253397 DATP + 0.0261638 DCTP + 0.0261638 DGTP + 0.0253397 DTTP + 0.000215957 Flavin adenine dinucleotide oxidized + 0.00650293 Fe2+ + 0.00756142 Fe3+ + 0.254849 L-Glutamine + 0.254849 L-Glutamate + 0.59329 Glycine + 0.208303 GTP + 47.0666 H2O + 0.0917461 L-Histidine + 0.281354 L-Isoleucine + 0.189029 Potassium + 0.436303 L-Leucine + 0.332324 L-Lysine + 0.148832 L-Methionine + 0.00840103 Magnesium + 0.000215957 5,10-Methylenetetrahydrofolate + 0.000669178 Mn2+ + 9.68419e-05 Menaquinol 8 + 0.00177318 Nicotinamide adenine dinucleotide + 0.000432883 Nicotinamide adenine dinucleotide phosphate + 0.179414 L-Phenylalanine + 0.214074 L-Proline + 0.000215957 Pyridoxal 5'-phosphate + 0.000215957 Riboflavin + 0.208977 L-Serine + 0.004201 Sulfate + 0.000215957 5,6,7,8-Tetrahydrofolate + 0.000215957 Thiamine diphosphate + 0.245675 L-Threonine + 0.0550478 L-Tryptophan + 0.133541 L-Tyrosine + 0.0968419 Undecaprenyl-diphospho-N-acetylmuramoyl-(N-acetylglucosamine)-L-ala-D-glu-meso-2,6-diaminopimeloyl-D-ala-D-ala + 0.139553 UTP + 0.409798 L-Valine + 0.000330231 Zinc => 52.2462 ADP + 52.2462 H+ + 52.242 Phosphate + 0.749462 Diphosphate